Nostoc-punctiforme (paromita98/RECONSTRUCTION-OF-GENOME-SCALE-METABOLIC-MODEL): chitin degradation II (Vibrio)
Organism: Nostoc punctiforme
8 reactions.

reaction | equation | compartment | EC | gene rule | PMID
rxn00016_c0: chitobiose N-acetylglucosaminohydrolase | H2O + Chitobiose -> 2 N-Acetyl-D-glucosamine | cytosol | 3.2.1.52, 3.2.1.29, 3.2.1.30 | - | -
rxn02495_c0: beta-D-Galactosyl-1,4-beta-D-glucosylceramide N-acetylhexosaminohydrolase | H2O + GA2 -> N-Acetyl-D-chondrosamine + LacCer | cytosol | 3.2.1.52, 3.2.1.29, 3.2.1.30 | - | -
rxn02922_c0: Trihexosylceramide N-acetylhexosaminohydrolase | H2O + Globoside -> N-Acetyl-D-chondrosamine + Trihexosylceramide | cytosol | 3.2.1.52, 3.2.1.29, 3.2.1.30 | - | -
rxn06737_c0: N-Acetyl-D-galactosaminyl-(N-acetylneuraminyl)-D-galactosyl-D- glucosylceramide N-acetylhexosaminohydrolase | H2O + GM2 -> N-Acetyl-D-chondrosamine + GM3 | cytosol | 3.2.1.52, 3.2.1.29, 3.2.1.30 | - | -
rxn15005_c0: chitobiose N-acetylglucosaminohydrolase | H2O + Chitobiose -> 2 N-Acetyl-beta-D-glucosamine | cytosol | 3.2.1.52, 3.2.1.29, 3.2.1.30 | - | -
rxn15406_c0: beta-D-Galactosyl-1,4-beta-D-glucosylceramide N-acetylhexosaminohydrolase | H2O + GA2 -> LacCer + N-Acetyl-beta-D-galactosamine | cytosol | 3.2.1.52, 3.2.1.29, 3.2.1.30 | - | -
rxn15451_c0: Trihexosylceramide N-acetylhexosaminohydrolase | H2O + Globoside -> Trihexosylceramide + N-Acetyl-beta-D-galactosamine | cytosol | 3.2.1.52, 3.2.1.29, 3.2.1.30 | - | -
rxn15478_c0: N-Acetyl-D-galactosaminyl-(N-acetylneuraminyl)-D-galactosyl-D- glucosylceramide N-acetylhexosaminohydrolase | H2O + GM2 -> GM3 + N-Acetyl-beta-D-galactosamine | cytosol | 3.2.1.52, 3.2.1.29, 3.2.1.30 | - | -